One subsystem of Model Exported from COBRA Toolbox (CarolinSchulte/bacteroid-metabolism), a genome-scale metabolic model of an organism or community that the file does not name: 3 reactions and 6 genes.

1. ATP:alpha-D-glucose-1-phosphate adenylyltransferase, EC 2.7.7.27
   ATP + H+ + Glucose-1-phosphate => PPi + ADPglucose  (cytosol_0)
   Genes: RL_RS21230
   Note: GlgC detected in bacteroid proteome; glycogen produced by R. leguminosarum according to Lodwig et al. 2005

2. glycogen synthase (ADPGlc), EC 2.4.1.21
   13 ADPglucose => 13 ADP + 13 H+ + Glycogen  (cytosol_0)
   Genes: RL_RS21235 and (RL_RS21225 or RL_RS36465)
   Note: Average chain length of glycogen assumed to be 13 acoording to Wang and Wise 2011 ; GlgB1 detected in bacteroid proteome; glgA essential for bacteroids according to Wheatley et al. 2020

3. 1,4-alpha-glucan-debranching enzyme, EC 2.4.1.1
   13 Phosphate + Glycogen => 13 Glucose-1-phosphate  (cytosol_0)
   Genes: RL_RS21220 and RL_RS21245
   Note: glycogen produced by R. leguminosarum according to Lodwig et al. 2005

Subsystem: Glycogen metabolism